Arginine and proline metabolism in Saccharomyces cerevisiae S288C
Subsystem of Model Exported from COBRA Toolbox (hongzhonglu/yeast_GEM_multi_omics_analysis), a genome-scale metabolic model of Saccharomyces cerevisiae S288C. It holds 22 reactions and 15 genes.

- H+ + S-adenosyl-L-methionine => CO2 + S-adenosylmethioninamine in the cytoplasm. adenosylmethionine decarboxylase, encoded by SPE2.
- putrescine + S-adenosylmethioninamine => 5'-S-methyl-5'-thioadenosine + H+ + spermidine in the cytoplasm. spermidine synthase, encoded by SPE3.
- H2O + spermidine + ubiquinone-6 => 4-aminobutanal + trimethylenediamine + ubiquinol-6 in the cytoplasm. deoxyhypusine synthase, cytosolic/mitochondrial, encoded by DYS1.
- S-adenosylmethioninamine + spermidine => 5'-S-methyl-5'-thioadenosine + H+ + spermine in the cytoplasm. spermine synthase, encoded by SPE4.
- H2O + oxygen + spermine => 3-aminopropanal + hydrogen peroxide + spermidine in the cytoplasm. poylamine oxidase, encoded by FMS1.
- acetyl-CoA + spermidine => CoA + H+ + N(1)-acetylspermidine in the cytoplasm. spermidine acetyltransferase, no gene assigned.
- acetyl-CoA + spermine => CoA + H+ + N(1)-acetylspermine in the cytoplasm. diamine transaminase, encoded by PAA1.
- 4-guanidinobutanamide + H2O => 4-guanidinobutanoic acid + ammonium in the cytoplasm. amidase, encoded by AMD2 or HER2.
- 4-aminobutanal + H2O + NAD => gamma-aminobutyrate + 2 H+ + NADH in the cytoplasm. Aminobutyraldehyde dehydrogenase, encoded by ALD4.
- 2-oxoglutarate + erythro-4-hydroxy-L-glutamic acid => 4-hydroxy-2-oxoglutarate + L-glutamate in the cytoplasm. L-erythro-4-hydroxyglutamate:2-oxoglutarate aminotransferase, encoded by AAT2.
- ATP + L-glutamate => ADP + L-gamma-glutamyl phosphate in the cytoplasm. glutamate 5-kinase, encoded by PRO1.
- H+ + L-gamma-glutamyl phosphate + NADPH => L-glutamic 5-semialdehyde + NADP(+) + phosphate in the cytoplasm. glutamate-5-semialdehyde dehydrogenase, encoded by PRO2.
- L-glutamic 5-semialdehyde <=> 1-pyrroline-5-carboxylate + H+ + H2O in the cytoplasm. L-glutamate 5-semialdehyde dehydratase, no gene assigned.
- 1-pyrroline-5-carboxylate + 2 H+ + NADPH => L-proline + NADP(+) in the cytoplasm. pyrroline-5-carboxylate reductase, encoded by PRO3.
- 2-oxoglutarate + erythro-4-hydroxy-L-glutamic acid => 4-hydroxy-2-oxoglutarate + L-glutamate in the cytoplasm. L-erythro-4-hydroxyglutamate:2-oxoglutarate aminotransferase, encoded by AAT1.
- 2-oxoglutarate + erythro-4-hydroxy-L-glutamic acid => 4-hydroxy-2-oxoglutarate + L-glutamate in the cytoplasm. L-erythro-4-hydroxyglutamate:2-oxoglutarate aminotransferase, encoded by AAT2.
- 2-oxoglutarate + ornithine => L-glutamate + L-glutamic 5-semialdehyde in the cytoplasm. ornithine transaminase, encoded by CAR2.
- 1-pyrroline-3-hydroxy-5-carboxylic acid + H+ + H2O => L-4-hydroxyglutamic semialdehyde in the cytoplasm. L-1-pyrroline-3-hydroxy-5-carboxylate spontaneous conversion to L-4-hydroxyglutamate semialdehyde, no gene assigned.
- N-phosphocreatine => phosphate + creatinine in the cytoplasm. R07420, no gene assigned.
- ADP + H+ + N(omega)-phospho-L-arginine <=> ATP + L-arginine in the cytoplasm. ATP:L-arginine Nomega-phosphotransferase, no gene assigned.
- 1-pyrroline-3-hydroxy-5-carboxylic acid + 2 H+ + NADPH => NADP(+) + trans-4-hydroxy-L-proline in the cytoplasm. L-hydroxyproline reductase (NADP), encoded by PRO3.
- NAD + trans-4-hydroxy-L-proline <=> 1-pyrroline-3-hydroxy-5-carboxylic acid + 2 H+ + NADH in the cytoplasm. trans-4-hydroxy-L-proline dehydrogenase, encoded by PRO3. New rxns from databases curation (PR #304)